One subsystem of The Consensus Genome-Scale Metabolic Model of Yeast (hongzhonglu/digital_cell_course), a genome-scale metabolic model of Saccharomyces cerevisiae S288C: 6 reactions and 3 genes.

1. H+ transport, mitochondrion-mitochondrial membrane
   H+ [mitochondrion] <-> H+ [mitochondrial membrane]
   MetaNetX MNXR100765

2. glycerol 3-phosphate transport, mitochondrion-mitochondrial membrane
   glycerol 3-phosphate [mitochondrion] <-> glycerol 3-phosphate [mitochondrial membrane]
   MetaNetX MNXR100308

3. CMP transport, mitochondrion-mitochondrial membrane
   CMP [mitochondrion] <-> CMP [mitochondrial membrane]
   Genes: RIM2 [YBR192W]
   MetaNetX MNXR96806

4. CTP transport, mitochondrion-mitochondrial membrane
   CTP [mitochondrion] <-> CTP [mitochondrial membrane]
   Genes: RIM2 [YBR192W]
   MetaNetX MNXR96946

5. phosphate transport, mitochondrion-mitochondrial membrane
   phosphate [mitochondrion] <-> phosphate [mitochondrial membrane]
   Genes: PIC2 [YER053C] or MIR1 [YJR077C]
   MetaNetX MNXR102871

6. diphosphate transport, mitochondrion-mitochondrial membrane
   diphosphate [mitochondrion] <-> diphosphate [mitochondrial membrane]
   MetaNetX MNXR103112

Genes: RIM2, PIC2, MIR1

Subsystem: Transport [m, mm]